One subsystem of Model_iCZ946 (Fabian11lrg/CobraPy-Model-Photosynthesis), a genome-scale metabolic model of an organism or community that the file does not name: 16 reactions and 9 genes.

1. Folate reductase, EC 1.5.1.3
   Folate + H+ + NADPH => 7,8-Dihydrofolate + NADP+  (cytoplasm)
   Genes: maker_Scaffold_2594-augustus-gene-0.16

2. Dihydrofolate reductase (NAD+), EC 1.5.1.3
   7,8-Dihydrofolate + H+ + NADH => NAD+ + 5,6,7,8-Tetrahydrofolate  (cytoplasm)
   Genes: maker_Scaffold_2594-augustus-gene-0.16

3. Dihydrofolate reductase (NADP+), EC 1.5.1.3
   7,8-Dihydrofolate + H+ + NADPH => NADP+ + 5,6,7,8-Tetrahydrofolate  (cytoplasm)
   Genes: maker_Scaffold_2594-augustus-gene-0.16

4. 5,10-Methylenetetrahydrofolate:dUMP C-methyltransferase, EC 2.1.1.45
   dUMP + 5,10-Methylenetetrahydrofolate <=> 7,8-Dihydrofolate + dTMP  (cytoplasm)
   Genes: maker_Scaffold_2594-augustus-gene-0.16

5. 5-Formiminotetrahydrofolate ammonia-lyase (cyclizing), EC 4.3.1.4
   5,10-Methenyltetrahydrofolate + Ammonium => 5-Formiminotetrahydrofolate + 3 H+  (cytoplasm)
   Genes: snap_masked_Scaffold_352-abinit-gene-0.78

6. 5-Formyltetrahydrofolate cyclo-ligase (ADP-forming), EC 6.3.3.2
   5-Formyltetrahydrofolate + ATP + H+ => ADP + 5,10-Methenyltetrahydrofolate + Phosphate  (mitochondrion)
   Genes: maker_Scaffold_1512-augustus-gene-0.95

7. 10-formyltetrahydrofolate:NADP+ oxidoreductase, EC 1.5.1.6
   10-Formyltetrahydrofolate + H2O + NADP+ => CO2 + H+ + NADPH + 5,6,7,8-Tetrahydrofolate  (cytoplasm)
   Genes: genemark_Scaffold_1312-abinit-gene-0.9 or maker_Scaffold_609-augustus-gene-0.65

8. 5,10-Methenyltetrahydrofolate aminomethyltransferase, EC 2.1.2.10
   5-Formyltetrahydrofolate + 2 H+ => H2O + 5,10-Methenyltetrahydrofolate  (mitochondrion)
   Genes: maker_Scaffold_801-augustus-gene-0.50

9. N2-Formyl-N1-(5-phospho-D-ribosyl)glycinamide formyltransferase, chloroplast, EC 2.1.2.2, 6.3.3.1, 6.3.4.13
   N2-Formyl-N1-(5-phospho-D-ribosyl)glycinamide + 3 H+ + 5,6,7,8-Tetrahydrofolate => N1-(5-Phospho-D-ribosyl)glycinamide + H2O + 5,10-Methenyltetrahydrofolate  (chloroplast)
   Genes: maker_Scaffold_266-augustus-gene-0.188

10. 10-Formyltetrahydrofolate:5'-phosphoribosylglycinamide formyltransferase, chloroplast, EC 2.1.2.2, 6.3.3.1, 6.3.4.13
   10-Formyltetrahydrofolate + N1-(5-Phospho-D-ribosyl)glycinamide <=> N2-Formyl-N1-(5-phospho-D-ribosyl)glycinamide + H+ + 5,6,7,8-Tetrahydrofolate  (chloroplast)
   Genes: maker_Scaffold_266-augustus-gene-0.188

11. N2-Formyl-N1-(5-phospho-D-ribosyl)glycinamide formyltransferase, mitochondria, EC 2.1.2.2, 6.3.3.1, 6.3.4.13
   N2-Formyl-N1-(5-phospho-D-ribosyl)glycinamide + 3 H+ + 5,6,7,8-Tetrahydrofolate => N1-(5-Phospho-D-ribosyl)glycinamide + H2O + 5,10-Methenyltetrahydrofolate  (mitochondrion)
   Genes: maker_Scaffold_266-augustus-gene-0.188

12. 10-Formyltetrahydrofolate:5'-phosphoribosylglycinamide formyltransferase, mitochondria, EC 2.1.2.2, 6.3.3.1, 6.3.4.13
   10-Formyltetrahydrofolate + N1-(5-Phospho-D-ribosyl)glycinamide <=> N2-Formyl-N1-(5-phospho-D-ribosyl)glycinamide + H+ + 5,6,7,8-Tetrahydrofolate  (mitochondrion)
   Genes: maker_Scaffold_266-augustus-gene-0.188

13. 5-Methyltetrahydrofolate:L-homocysteine S-methyltransferase, EC 2.1.1.13
   5-Methyltetrahydrofolate + L-Homocysteine <=> L-Methionine + 5,6,7,8-Tetrahydrofolate  (mitochondrion)
   Genes: maker_Scaffold_1215-snap-gene-0.6

14. 5,10-Methenyltetrahydrofolate aminomethyltransferase (ammonia-forming), EC 2.1.2.10
   S-Aminomethyldihydrolipoylprotein + H+ + 5,6,7,8-Tetrahydrofolate <=> Dihydrolipolprotein + 5,10-Methylenetetrahydrofolate + Ammonium  (mitochondrion)
   Genes: maker_Scaffold_801-augustus-gene-0.50

15. 5-methyltetrahydrofolate:NAD+ oxidoreductase, EC 1.5.1.20
   H+ + 5,10-Methylenetetrahydrofolate + NADH => 5-Methyltetrahydrofolate + NAD+  (mitochondrion)
   Genes: maker_Scaffold_127-snap-gene-0.88

16. 5-methyltetrahydrofolate:NADP+ oxidoreductase, EC 1.5.1.20
   H+ + 5,10-Methylenetetrahydrofolate + NADPH => 5-Methyltetrahydrofolate + NADP+  (mitochondrion)
   Genes: maker_Scaffold_127-snap-gene-0.88

Genes: maker_Scaffold_2594-augustus-gene-0.16, maker_Scaffold_266-augustus-gene-0.188, snap_masked_Scaffold_352-abinit-gene-0.78, maker_Scaffold_1512-augustus-gene-0.95, genemark_Scaffold_1312-abinit-gene-0.9, maker_Scaffold_609-augustus-gene-0.65, maker_Scaffold_1215-snap-gene-0.6, maker_Scaffold_801-augustus-gene-0.50, maker_Scaffold_127-snap-gene-0.88

Subsystem: One carbon pool by folate